Pathway: Fatty acid degradation - Hyphomicrobium denitrificans 1NES1
KEGG pathway hdt00071
Organism: Hyphomicrobium denitrificans 1NES1 (Prokaryotes > Bacteria > Alphaproteobacteria > Hyphomicrobium)
Projected from a reference pathway through KEGG orthologs, so not all of it need apply to this organism.
Only part of this genome's gene assignments is listed here.
Class: Metabolism > Lipid metabolism

## beta-Oxidation (module M00087, partly present)
1. Palmitoyl-CoA => trans-Hexadec-2-enoyl-CoA. Palmitoyl-CoA + FAD <=> trans-Hexadec-2-enoyl-CoA + FADH2 (R01279, EC 1.3.99.-). Catalysed by acyl-CoA dehydrogenase: fadE (HYPDE_31653).
2. trans-Hexadec-2-enoyl-CoA <=> (S)-3-Hydroxyhexadecanoyl-CoA. (S)-3-Hydroxyhexadecanoyl-CoA <=> trans-Hexadec-2-enoyl-CoA + H2O (R04738, EC 4.2.1.17). Catalysed by 3-hydroxyacyl-CoA dehydrogenase / enoyl-CoA hydratase / 3-hydroxybutyryl-CoA epimerase: HYPDE_31648.
3. (S)-3-Hydroxyhexadecanoyl-CoA <=> 3-Oxopalmitoyl-CoA. (S)-3-Hydroxyhexadecanoyl-CoA + NAD+ <=> 3-Oxopalmitoyl-CoA + NADH + H+ (R04737, EC 1.1.1.35). Catalysed by 3-hydroxyacyl-CoA dehydrogenase / enoyl-CoA hydratase / 3-hydroxybutyryl-CoA epimerase: HYPDE_31648.
4. 3-Oxopalmitoyl-CoA <=> Tetradecanoyl-CoA + Acetyl-CoA. Reaction R03991.
5. Tetradecanoyl-CoA => trans-Tetradec-2-enoyl-CoA. Tetradecanoyl-CoA + FAD <=> trans-Tetradec-2-enoyl-CoA + FADH2 (R03990, EC 1.3.99.-). Catalysed by acyl-CoA dehydrogenase: fadE.
6. trans-Tetradec-2-enoyl-CoA <=> (S)-3-Hydroxytetradecanoyl-CoA. (S)-3-Hydroxytetradecanoyl-CoA <=> trans-Tetradec-2-enoyl-CoA + H2O (R04740, EC 4.2.1.17). Catalysed by 3-hydroxyacyl-CoA dehydrogenase / enoyl-CoA hydratase / 3-hydroxybutyryl-CoA epimerase: HYPDE_31648.
7. (S)-3-Hydroxytetradecanoyl-CoA <=> 3-Oxotetradecanoyl-CoA. (S)-3-Hydroxytetradecanoyl-CoA + NAD+ <=> 3-Oxotetradecanoyl-CoA + NADH (R04739, EC 1.1.1.35). Catalysed by 3-hydroxyacyl-CoA dehydrogenase / enoyl-CoA hydratase / 3-hydroxybutyryl-CoA epimerase: HYPDE_31648.
8. 3-Oxotetradecanoyl-CoA <=> Lauroyl-CoA + Acetyl-CoA. Reaction R03858.
9. Lauroyl-CoA => 2-trans-Dodecenoyl-CoA. Lauroyl-CoA + FAD <=> 2-trans-Dodecenoyl-CoA + FADH2 (R03857, EC 1.3.99.-). Catalysed by acyl-CoA dehydrogenase: fadE.
10. 2-trans-Dodecenoyl-CoA <=> (S)-3-Hydroxydodecanoyl-CoA. (S)-3-Hydroxydodecanoyl-CoA <=> 2-trans-Dodecenoyl-CoA + H2O (R04170, EC 4.2.1.17). Catalysed by 3-hydroxyacyl-CoA dehydrogenase / enoyl-CoA hydratase / 3-hydroxybutyryl-CoA epimerase: HYPDE_31648.
11. (S)-3-Hydroxydodecanoyl-CoA <=> 3-Oxododecanoyl-CoA. (S)-3-Hydroxydodecanoyl-CoA + NAD+ <=> 3-Oxododecanoyl-CoA + NADH + H+ (R04741, EC 1.1.1.35). Catalysed by 3-hydroxyacyl-CoA dehydrogenase / enoyl-CoA hydratase / 3-hydroxybutyryl-CoA epimerase: HYPDE_31648.
12. 3-Oxododecanoyl-CoA <=> Decanoyl-CoA + Acetyl-CoA. Reaction R04742.
13. Decanoyl-CoA => trans-Dec-2-enoyl-CoA. Decanoyl-CoA + FAD <=> trans-Dec-2-enoyl-CoA + FADH2 (R04754, EC 1.3.99.-). Catalysed by acyl-CoA dehydrogenase: fadE.
14. trans-Dec-2-enoyl-CoA <=> (S)-Hydroxydecanoyl-CoA. (S)-Hydroxydecanoyl-CoA <=> trans-Dec-2-enoyl-CoA + H2O (R04744, EC 4.2.1.17). Catalysed by 3-hydroxyacyl-CoA dehydrogenase / enoyl-CoA hydratase / 3-hydroxybutyryl-CoA epimerase: HYPDE_31648.
15. (S)-Hydroxydecanoyl-CoA <=> 3-Oxodecanoyl-CoA. Reaction R04743.
16. 3-Oxodecanoyl-CoA <=> Octanoyl-CoA + Acetyl-CoA. Reaction R03778.
17. Octanoyl-CoA => trans-Oct-2-enoyl-CoA. Octanoyl-CoA + FAD <=> trans-Oct-2-enoyl-CoA + FADH2 (R03777, EC 1.3.99.-). Catalysed by acyl-CoA dehydrogenase: fadE.
18. trans-Oct-2-enoyl-CoA <=> (S)-3-Hydroxyoctanoyl-CoA. (S)-3-Hydroxyoctanoyl-CoA <=> trans-Oct-2-enoyl-CoA + H2O (R04746, EC 4.2.1.17). Catalysed by 3-hydroxyacyl-CoA dehydrogenase / enoyl-CoA hydratase / 3-hydroxybutyryl-CoA epimerase: HYPDE_31648.
19. (S)-3-Hydroxyoctanoyl-CoA <=> 3-Oxooctanoyl-CoA. (S)-3-Hydroxyoctanoyl-CoA + NAD+ <=> 3-Oxooctanoyl-CoA + NADH + H+ (R04745, EC 1.1.1.35). Catalysed by 3-hydroxyacyl-CoA dehydrogenase / enoyl-CoA hydratase / 3-hydroxybutyryl-CoA epimerase: HYPDE_31648.
20. 3-Oxooctanoyl-CoA <=> Hexanoyl-CoA + Acetyl-CoA. Reaction R04747.
21. Hexanoyl-CoA => trans-Hex-2-enoyl-CoA. Hexanoyl-CoA + FAD <=> trans-Hex-2-enoyl-CoA + FADH2 (R04751, EC 1.3.99.-). Catalysed by acyl-CoA dehydrogenase: fadE.
22. trans-Hex-2-enoyl-CoA <=> (S)-Hydroxyhexanoyl-CoA. (S)-Hydroxyhexanoyl-CoA <=> trans-Hex-2-enoyl-CoA + H2O (R04749, EC 4.2.1.17). Catalysed by 3-hydroxyacyl-CoA dehydrogenase / enoyl-CoA hydratase / 3-hydroxybutyryl-CoA epimerase: HYPDE_31648.
23. (S)-Hydroxyhexanoyl-CoA <=> 3-Oxohexanoyl-CoA. (S)-Hydroxyhexanoyl-CoA + NAD+ <=> 3-Oxohexanoyl-CoA + NADH + H+ (R04748, EC 1.1.1.35). Catalysed by 3-hydroxyacyl-CoA dehydrogenase / enoyl-CoA hydratase / 3-hydroxybutyryl-CoA epimerase: HYPDE_31648.
24. 3-Oxohexanoyl-CoA <=> Butanoyl-CoA + Acetyl-CoA. Acetyl-CoA + Butanoyl-CoA <=> CoA + 3-Oxohexanoyl-CoA (R01177, EC 2.3.1.9). Catalysed by acetyl-CoA C-acetyltransferase: HYPDE_26573, HYPDE_31643, HYPDE_37618.
25. Butanoyl-CoA => Crotonoyl-CoA. Butanoyl-CoA + FAD <=> FADH2 + Crotonoyl-CoA (R01175, EC 1.3.99.-). Catalysed by acyl-CoA dehydrogenase: fadE.
26. Crotonoyl-CoA <=> (S)-3-Hydroxybutanoyl-CoA. (S)-3-Hydroxybutanoyl-CoA <=> Crotonoyl-CoA + H2O (R03026, EC 4.2.1.17). Catalysed by 3-hydroxyacyl-CoA dehydrogenase / enoyl-CoA hydratase / 3-hydroxybutyryl-CoA epimerase: HYPDE_31648.
27. (S)-3-Hydroxybutanoyl-CoA <=> Acetoacetyl-CoA. (S)-3-Hydroxybutanoyl-CoA + NAD+ <=> Acetoacetyl-CoA + NADH + H+ (R01975, EC 1.1.1.35). Catalysed by 3-hydroxyacyl-CoA dehydrogenase / enoyl-CoA hydratase / 3-hydroxybutyryl-CoA epimerase: HYPDE_31648.
28. Acetoacetyl-CoA <=> Acetyl-CoA. 2 Acetyl-CoA <=> CoA + Acetoacetyl-CoA (R00238, EC 2.3.1.9). Catalysed by acetyl-CoA C-acetyltransferase: HYPDE_26573, HYPDE_31643, HYPDE_37618.

## Further reactions
- Hexadecanoic acid <=> Palmitoyl-CoA. ATP + Hexadecanoic acid + CoA <=> AMP + Palmitoyl-CoA + Diphosphate (R01280, EC 6.2.1.3). Catalysed by long-chain-fatty-acid---CoA ligase: HYPDE_31018.
- (S)-3-Hydroxybutanoyl-CoA <=> (R)-3-Hydroxybutanoyl-CoA (R03276, EC 5.1.2.3). Catalysed by 3-hydroxyacyl-CoA dehydrogenase / enoyl-CoA hydratase / 3-hydroxybutyryl-CoA epimerase: HYPDE_31648.
- Acyl-carrier protein + Long-chain fatty acid <=> Long-chain acyl-[acyl-carrier protein]. ATP + Long-chain fatty acid + Acyl-carrier protein <=> AMP + Diphosphate + Long-chain acyl-[acyl-carrier protein] (R01406, EC 6.2.1.20). Catalysed by acyl-[acyl-carrier-protein]-phospholipid O-acyltransferase / long-chain-fatty-acid--[acyl-carrier-protein] ligase: HYPDE_36943.
- Primary alcohol <=> Aldehyde. Primary alcohol + NAD+ <=> Aldehyde + NADH + H+ (R00623, EC 1.1.1.1). Catalysed by alcohol dehydrogenase, propanol-preferring: HYPDE_25738.

## Modules complete in this genome
- beta-Oxidation, acyl-CoA synthesis (M00086)
